Vitamin B2 metabolism in Klebsiella pneumoniae UHKPC23
Subsystem of AGORA2 Klebsiella pneumoniae UHKPC23, a genome-scale metabolic model of Klebsiella pneumoniae UHKPC23, version 2.01. It holds 16 reactions and 23 genes.
Reactions are grouped by the subsystem they have in other AGORA2 strains.

1. 3,4-Dihydroxy-2-butanone-4-phosphate synthase, EC 4.1.99.12
   D-ribulose 5-phosphate(2-) → 3,4-dihydroxy-2-butanone 4-phosphate + Formate + proton  (cytoplasm)
   Genes: 1284788.3."1795_6.peg or 1284788.3.4302_6".peg

2. riboflavin synthase, EC 2.5.1.9
   4-(1-D-Ribitylamino)-5-aminouracil + 3,4-dihydroxy-2-butanone 4-phosphate → 6,7-Dimethyl-8-(1-D-ribityl)lumazine + 2 Water + hydrogenphosphate  (cytoplasm)
   Genes: 1284788.3.4519_8.peg

3. riboflavin synthase, EC 2.5.1.9
   2 6,7-Dimethyl-8-(1-D-ribityl)lumazine → 4-(1-D-Ribitylamino)-5-aminouracil + Riboflavin  (cytoplasm)
   Genes: 1284788.3.1562_10.peg

4. CTP:riboflavin 5-phosphotransferase
   CTP + Riboflavin ⇌ CDP + FMN + proton  (cytoplasm)
   Genes: WP_002917950.1

5. Acid Phosphatase (FMN), EC 3.1.3.2
   FMN + Water → hydrogenphosphate + Riboflavin  (cytoplasm)
   Genes: WP_004151530.1 or WP_002895889.1

6. Riboflavin Kinase, EC 2.7.1.26
   ATP + Riboflavin → ADP + FMN + proton  (cytoplasm)
   Genes: 1284788.3.238_17_19.peg

7. FMN Adenylyltransferase, EC 2.7.7.2
   ATP + FMN + proton → Flavin adenine dinucleotide oxidized + Diphosphate  (cytoplasm)
   Genes: 1284788.3.238_17_19.peg

8. FMN reductase, EC 1.5.1.29
   FMN + proton + Nicotinamide adenine dinucleotide - reduced → Reduced FMN + Nicotinamide adenine dinucleotide  (cytoplasm)
   Genes: HK30_RS13675 or WP_002898812.1

9. diaminohydroxyphosphoribosylaminopryrimidine deaminase (25drapp), EC 3.5.4.26
   2,5-Diamino-6-(ribosylamino)-4-(3H)-pyrimidinone 5-phosphate + Water + proton → 5-Amino-6-(5-phosphoribosylamino)uracil + Ammonium  (cytoplasm)
   Genes: 1284788.3.4520_2_5.peg

10. 5-amino-6-(5-phosphoribosylamino)uracil reductase, EC 1.1.1.193
   5-Amino-6-(5-phosphoribosylamino)uracil + proton + Nicotinamide adenine dinucleotide phosphate - reduced → 5-Amino-6-(5-phosphoribitylamino)uracil + Nicotinamide adenine dinucleotide phosphate  (cytoplasm)
   Genes: 1284788.3.4520_2_5.peg

11. pyrimidine phosphatase, EC 3.1.3.-
   5-Amino-6-(5-phosphoribitylamino)uracil + Water → 4-(1-D-Ribitylamino)-5-aminouracil + hydrogenphosphate  (cytoplasm)
   Genes: WP_002911505.1

12. Ferroxidase, EC 1.16.3.1
   4 Fe2+ + 4 proton + O2 → 4 Fe3+ + 2 Water  (cytoplasm)
   Genes: HK30_RS17005

13. GTP cyclohydrolase II, EC 3.5.4.25
   GTP + 3 Water → 2,5-Diamino-6-hydroxy-4-(5-phosphoribosylamino)-pyrimidine + Formate + 2 proton + Diphosphate  (cytoplasm)
   Genes: 1284788.3.4302_6.peg

14. diaminohydroxyphosphoribosylaminopyrimidine deaminase, EC 3.5.4.26
   2,5-Diamino-6-hydroxy-4-(5-phosphoribosylamino)-pyrimidine + Water + proton → 5-Amino-6-(5-phosphoribosylamino)uracil + Ammonium  (cytoplasm)
   Genes: (HK30_RS04150 and (WP_004152032.1 or HK30_RS04150)) or HK30_RS12710 or WP_002905525.1

15. GTP diphosphokinase, EC 2.7.6.5
   ATP + GTP → AMP + Guanosine 3-diphosphate 5-triphosphate + proton  (cytoplasm)
   Genes: HK30_RS23025 or HK30_RS08655

16. 5-Nucleotidase (dTMP), EC 3.1.3.35, 3.1.3.5, 3.1.3.89
   Water + NMN → hydrogenphosphate + N-Ribosylnicotinamide  (cytoplasm)
   Genes: HK30_RS04640 or HK30_RS11625 or HK30_RS15360